Glycerolipid metabolism in Bifidobacterium pseudocatenulatum
Subsystem of 28026.1097 (emmamglass/ProbioticsAndWomensHealth), a genome-scale metabolic model of Bifidobacterium pseudocatenulatum. It holds 6 reactions and 13 genes.
The model file names no subsystems; reactions are grouped by the subsystem or pathway that their identifiers have in BiGG, VMH, KEGG or MetaCyc, so a group may be only a fragment of its pathway.
Gene identifiers with a prefix, such as bpsc:BBPC_1670, appear to be sequence matches in KEGG and can belong to other species.

1. Digalactosyl-diacylglycerol galactohydrolase, EC 3.2.1.22
   2,3-Di-O-acyl-1-O-(6-O-alpha-D-galactosyl-beta-D-galactosyl)-D- glycerol + H2O <=> MGDG + alpha-D-Galactose  (cytosol)
   Genes: bpsc:BBPC_1670 or bpsc:BBPC_1797 or bll:BLJ_1911

2. Phosphatidylglycerol:Membrane-Derived-Oligosaccharide-D-Glucose Glycerophosphotransferase, EC 2.7.8.20
   Phosphatidylglycerol + Diglucosyl-diacylglycerol <=> Glycerophosphoglycoglycerolipid + 1,2-Diacyl-sn-glycerol  (cytosol)
   Genes: clj:CLJU_c08770 or lcr:LCRIS_00447

3. ATP:1,2-diacylglycerol 3-phosphotransferase, EC 2.7.1.107
   1,2-Diacyl-sn-glycerol + ATP <=> 1,2-diacyl-sn-glycerol 3-phosphate + ADP + H+  (cytosol)
   Genes: apr:Apre_0330 or bpsc:BBPC_0144 or bpsc:BBPC_0383

4. UDPglucose:1,2-diacylglycerol 3-D-glucosyltransferase, EC 2.4.1.157, 2.4.1.336
   UDP-glucose + 1,2-Diacyl-sn-glycerol <=> Glcbeta1->3acyl2Gro + UDP  (cytosol)
   Genes: bpsc:BBPC_0432

5. Sn-Glycerol-3-Phosphate Phosphohydrolase, EC 3.1.3.21
   Glycerol-3-phosphate + H2O => Glycerol + Phosphate  (cytosol)
   Genes: gom:D7316_01316 or bpsc:BBPC_1030 or jte:ASJ30_01335

6. Monoacylglycerol Acylhydrolase, EC 3.1.1.23, 3.1.1.79
   Glyceride + H2O <=> Carboxylic acid + H+ + Glycerol  (cytosol)
   Genes: bstg:WT74_05280

Genes: apr:Apre_0330, bpsc:BBPC_0144, bpsc:BBPC_0383, bpsc:BBPC_1670, bpsc:BBPC_1797, bll:BLJ_1911, clj:CLJU_c08770, lcr:LCRIS_00447, gom:D7316_01316, bpsc:BBPC_1030, jte:ASJ30_01335, bpsc:BBPC_0432, bstg:WT74_05280